Triacylglycerol Degradation TG(20:1(11Z)/18:3(6Z,9Z,12Z)/18:0) (SMP0013678, PW014542)

Organism: Arabidopsis thaliana
Category: Metabolite Pathway / Metabolic

Description:
In higher plants, the primary seed storage reserve is triacylglycerol rather than carbohydrates. Thus, triacylglycerol degradation is an important pathway from which plants obtain energy for growth. First, triacylglycerol lipase, an enzyme localized to the oil body (storage vacuole) membrane, catalyzes the conversion of a triglyceride into a 1,2-diglyceride. Second, the predicted enzyme diglyceride lipase (coloured orange in the image) is theorized to catalyze the conversion of a 1,2-diglyceride iinto a 2-acylglycerol. Third, a 2-acylglycerol is spontaneously converted into a 1-monoglyceride. Fourth, acylhydrolase catalyzes the conversion of a 1-monoglyceride into glycerol. Fifth, glycerol kinase catalyzes the conversion of glycerol into glycerol 3-phosphate. Sixth, glycerol-3-phosphate dehydrogenase (coloured dark green in the image), localized to the mitochondrial inner membrane, catalyzes the conversion of glycerol 3-phosphate into glycerone phosphate.

Reactions:
1. Water + TG(20:1(11Z)/18:3(6Z,9Z,12Z)/18:0) => DG(20:1(11Z)/18:3(6Z,9Z,12Z)/0:0) + Stearic acid + Hydrogen Ion; catalysed by triacylglycerol lipase (SDP1); EC 3.1.1.3
2. DG(20:1(11Z)/18:3(6Z,9Z,12Z)/0:0) + Water => MG(0:0/18:3(6Z,9Z,12Z)/0:0) + Hydrogen Ion + 11Z-Eicosenoic acid; catalysed by diglyceride lipase (?); EC 3.1.1.34/3.1.1.79
3. MG(0:0/18:3(6Z,9Z,12Z)/0:0) => MG(18:3(6Z,9Z,12Z)/0:0/0:0); spontaneous
4. Water + MG(18:3(6Z,9Z,12Z)/0:0/0:0) => Glycerol + Gamma-Linolenic acid + Hydrogen Ion; catalysed by acylhydrolase (DSEL); EC 3.1.1.23
5. Glycerol + Adenosine triphosphate <=> Adenosine diphosphate + Hydrogen Ion + Glycerol 3-phosphate; catalysed by glycerol kinase (NHO1); EC 2.7.1.30
6. Transport: Glycerol 3-phosphate [Cytosol] => Glycerol 3-phosphate [Mitochondrial Inner Membrane]; transporter: glycerol 3-phosphate transporter (?)
7. Glycerol 3-phosphate + an electron-transfer quinone => Glycerone phosphate + electron-transfer quinol; catalysed by glycerol-3-phosphate dehydrogenase (SDP6); EC 1.1.5.3

Linked pathways:
diacylglycerol and triacylglycerol biosynthesis via TG(20:1(11Z)/18:3(6Z,9Z,12Z)/18:0)

Proteins:
glycerol kinase (NHO1, Q9M8L4); acylhydrolase (DSEL, O49523); glycerol 3-phosphate transporter (?, Z0Z000); glycerol-3-phosphate dehydrogenase (SDP6, Q9SS48); diglyceride lipase (?, Z0Z000); triacylglycerol lipase (SDP1, Q9LZA6)

Metabolites:
11Z-Eicosenoic acid; Adenosine diphosphate; Adenosine triphosphate; DG(20:1(11Z)/18:3(6Z,9Z,12Z)/0:0); Gamma-Linolenic acid; Glycerol; Glycerol 3-phosphate; Glycerone phosphate; Hydrogen Ion; MG(0:0/18:3(6Z,9Z,12Z)/0:0); MG(18:3(6Z,9Z,12Z)/0:0/0:0); Stearic acid; TG(20:1(11Z)/18:3(6Z,9Z,12Z)/18:0); Water; an electron-transfer quinone; electron-transfer quinol

References:
PMID 22303259, PMID 21477884, PMID 14756771, PMID 12586344, PMID 11130712, PMID 27862469, PMID 11130713